One subsystem of AGORA2 Streptococcus agalactiae MRI Z1 201, a genome-scale metabolic model of Streptococcus agalactiae MRI Z1 201, version 2.01: 12 reactions and 6 genes.

1. acetolactate synthase, EC 2.2.1.6
   H+ + 2 Pyruvate → (S)-2-Acetolactate + CO2  (cytosol)
   Genes: alsS
   MetaNetX MNXR68259

2. pyruvatethiamin diphosphate acetaldehydetransferase, EC 2.2.1.6
   H+ + Pyruvate + Thiamine diphosphate → CO2 + Hydroxy ethyl Thiamin diphosphate  (cytosol)
   Genes: SAG0114_RS0100665 or alsS
   MetaNetX MNXR73600

3. 3 hydroxyisobutyrate dehydrogenase, EC 1.1.1.31
   3-hydroxy-2-methylpropanoate + NAD+ → 2-methyl-3-oxopropanoate + H+ + NADH  (cytosol)
   Genes: SAG0114_RS0105735
   MetaNetX MNXR2960

4. Isoleucine Transaminase, EC 2.6.1.42
   2-Oxoglutarate + L-isoleucine ⇌ 3-methyl-2-oxopentanoate + L-glutamate  (cytosol)
   Genes: 1154838.3.59_18.peg
   Rhea 24804; KEGG R02199; MetaNetX MNXR96228

5. 2-oxoisovalerate dehydrogenase (acylating; 3-methyl-2-oxopentanoate), EC 1.2.1.25
   3-methyl-2-oxopentanoate + CoA + NAD+ → 2-methylbutanoyl-CoA(4-) + CO2 + NADH  (cytosol)
   MetaNetX MNXR79602

6. Leucine Transaminase, EC 2.6.1.42, 2.6.1.6, 2.6.1.67
   2-Oxoglutarate + L-leucine ⇌ 4-methyl-2-oxopentanoate + L-glutamate  (cytosol)
   Genes: 1154838.3.59_18.peg
   Rhea 18324; KEGG R01090; MetaNetX MNXR96229

7. 2-oxoisovalerate dehydrogenase (acylating; 4-methyl-2-oxopentaoate), EC 1.2.1.25
   4-methyl-2-oxopentanoate + CoA + NAD+ ⇌ CO2 + Isovaleryl-CoA + NADH  (cytosol)
   MetaNetX MNXR3955

8. Valine Transaminase, EC 2.6.1.42, 2.6.1.6
   2-Oxoglutarate + L-valine ⇌ 3-methyl-2-oxobutanoate + L-glutamate  (cytosol)
   Genes: 1154838.3.59_18.peg
   KEGG R01214; MetaNetX MNXR96230

9. ketol-acid reductoisomerase (2-Acetolactate), EC 1.1.1.86
   (S)-2-Aceto-2-hydroxybutanoate + H+ + NADPH ⇌ (R)-2,3-Dihydroxy-3-methylpentanoate + NADP+  (cytosol)

10. Dihydroxy-acid dehydratase (2,3-dihydroxy-3-methylpentanoate), EC 4.2.1.9
   (R)-2,3-Dihydroxy-3-methylpentanoate → 3-methyl-2-oxopentanoate + H2O  (cytosol)
   MetaNetX MNXR79704

11. 2-Methylacetyl-CoA thiolase, EC 2.3.1.16
   2-methylacetoacetyl-CoA(4-) + CoA → Acetyl-CoA + Propanoyl-CoA  (cytosol)
   Genes: SAG0114_RS0104470
   MetaNetX MNXR342

12. (2R,3S)-2-methylmalyl-CoA hydro-lyase (2-methylfumaryl-CoA-forming)
   L-erythro-3-Methylmalyl-CoA ⇌ H2O + H+ + Mesaconyl-CoA  (cytosol)
   Genes: WP_000667365.1

Genes: alsS, SAG0114_RS0100665, SAG0114_RS0105735, 1154838.3.59_18.peg, SAG0114_RS0104470, WP_000667365.1

Subsystem: Valine, leucine, and isoleucine metabolism